1520815.0 (lanl/friendlyNets): Reactions with no subsystem (part 1 of 2)
Organism: Ruminococcaceae bacterium D5
228 reactions and 166 genes.

reaction | equation | compartment | EC | gene rule | PMID
FACOAL160(ISO) | fa6 + ATP + CoA => AMP + fa6coa + PPi | cytosol | 6.2.1.3 | SFJ41421.1 | -
isohexadecanoyl-1-acylglycerol-3-phosphate O-acyltransferase | 1-isohexadecanoyl-sn-glycerol 3-phosphate + fa6coa => CoA + H+ + 1,2-diisohexadecanoyl-sn-glycerol 3-phosphate | cytosol | 2.3.1.51 | SFJ54360.1 | -
isohexadecanoyl-phosphatidate cytidylyltransferase | 1,2-diisohexadecanoyl-sn-glycerol 3-phosphate + CTP => CDP-1,2-diisohexadecanoylglycerol + PPi + H+ | cytosol | 2.7.7.41 | SFJ44155.1 | -
isohexadecanoyl-CDPdiacylglycerol:sn-glycerol-3-phosphate 3-phosphatidyltransferase | Glycerol-3-phosphate + CDP-1,2-diisohexadecanoylglycerol <=> Diisohexadecanoylphosphatidylglycerophosphate + CMP | cytosol | 2.7.8.5 | SFI95106.1 | -
(S,S)-Butane-2,3-diol:NAD+ oxidoreductase | NAD + (S,S)-2,3-Butanediol <=> NADH + (S)-Acetoin + H+ | cytosol | - | SFI93389.1 | -
DNA replication | => DNA replication | cytosol | - | (SFI50038.1 and SFJ00839.1 and SFJ08133.1 and SFJ52302.1 and SFJ42029.1 and SFI87257.1 and SFJ01061.1 and SFJ57244.1 and SFI87640.1 and SFJ01096.1 and SFI87223.1 and SFJ00875.1 and SFI50234.1 and SFJ10878.1 and SFJ32033.1) or SFI65855.1 or SFJ44284.1 | -
biomass | 0.00719528 Calomide + 0.00719528 Mn2+ + 0.0544956 L-Tryptophan + 0.0251172 Phosphatidylglycerol dioctadecanoyl + 0.00309563 Stearoyllipoteichoic acid (n=24), linked, unsubstituted + 0.00719528 Sulfate + 0.00309563 Stearoyllipoteichoic acid (n=24), linked, glucose substituted + 0.0251172 phosphatidylethanolamine dioctadecanoyl + 0.00719528 Heme + 0.0251172 Stearoylcardiolipin (B. subtilis) + 0.00309563 Stearoyllipoteichoic acid (n=24), linked, N-acetyl-D-glucosamine + 0.00309563 tcam + 0.00719528 Ca2+ + 0.00309563 Stearoyllipoteichoic acid (n=24), linked, D-alanine substituted + 0.00719528 Cl- + 0.00719528 5-Methyltetrahydrofolate + 0.0116907 dGTP + 0.00719528 S-Adenosyl-L-methionine + 0.409331 Glycine + 0.176189 L-Phenylalanine + RNA transcription + Protein biosynthesis + 0.00719528 Siroheme + 0.161028 L-Proline + 0.00719528 Tetrahydrofolate + 0.00719528 FAD + 0.0151845 TTP + 0.0424026 GTP + 0.00309563 glycerol teichoic acid (n=45), linked, unsubstituted + 0.11104 L-Tyrosine + 0.186842 L-Threonine + 0.267561 L-Alanine + 0.0261242 CTP + 0.261005 L-Glutamine + 41.2914 ATP + 0.00719528 NADP + 0.056954 L-Cysteine + 0.00719528 Fe2+ + 0.00719528 BIOT + 0.193398 L-Arginine + 0.00719528 Putrescine + 0.34746 L-Leucine + 0.00719528 UDP-N-acetylglucosamine + 0.00719528 CoA + 0.00719528 ACP + 0.00719528 Spermidine + 0.148326 L-Aspartate + 0.00719528 TPP + 0.00309563 glycerol teichoic acid (n=45), linked, D-ala substituted + 0.00719528 Mg + 0.00309563 Bactoprenyl diphosphate + 0.00719528 NAD + DNA replication + 0.261005 L-Glutamate + 0.00309563 Peptidoglycan polymer (n subunits) + 0.0151845 dATP + 0.00719528 FMN + 0.00719528 K+ + 0.216753 L-Serine + 0.00719528 GSH + 0.00719528 Zn2+ + 0.00719528 Menaquinone 8 + 0.307716 L-Valine + 0.148326 L-Asparagine + 41.257 H+ + 0.0819482 L-Histidine + 0.113498 L-Methionine + 0.0116907 dCTP + 0.00719528 Riboflavin + 0.270429 L-Isoleucine + 0.0282247 UTP + 0.00719528 fe3 + 0.323695 L-Lysine + 0.00719528 10-Formyltetrahydrofolate + 0.00309563 glycerol teichoic acid (n=45), linked, glucose substituted + 0.00719528 Ubiquinone-8 + 0.00719528 Co2+ + 0.00719528 Cu2+ + 0.00719528 Pyridoxal phosphate + 0.00719528 2-Demethylmenaquinone 8 => 0.00719528 Cobinamide + 0.00719528 apo-ACP + 0.00719528 Dimethylbenzimidazole + Biomass + 41.2498 Phosphate + 41.257 ADP + 0.0123825 Peptidoglycan polymer (n-1 subunits) + 45.354 H2O + 0.184897 PPi | cytosol | - | - | -
Teichoic acid (glucose substituted) export | Prenol-45n teichoic acid-glucose substituted + Peptidoglycan polymer (n-1 subunits) <=> glycerol teichoic acid (n=45), linked, glucose substituted + H+ + Undecaprenylphosphate | cytosol | 3.6.3.40 | SFJ61999.1 | -
Teichoic acid (unsubstituted) export | Prenol-45n teichoic acid + Peptidoglycan polymer (n-1 subunits) <=> glycerol teichoic acid (n=45), linked, unsubstituted + H+ + Undecaprenylphosphate | cytosol | 3.6.3.40 | SFJ61999.1 | -
Teichoic acid (D-alanine substituted) export | Prenol-45n teichoic acid-alanine substituted + Peptidoglycan polymer (n-1 subunits) <=> glycerol teichoic acid (n=45), linked, D-ala substituted + H+ + Undecaprenylphosphate | cytosol | 3.6.3.40 | SFJ61999.1 | -
Peptidoglycan subunit synthesis | Undecaprenyl-diphospho-N-acetylmuramoyl--N-acetylglucosamine-L-ala-D-glu-meso-2-6-diaminopimeloyl-D-ala-D-ala + Peptidoglycan polymer (n-1 subunits) <=> Bactoprenyl diphosphate + Peptidoglycan polymer (n subunits) | cytosol | - | SFI92114.1 | -
aminopeptidase | gly-asp-L + H2O <=> Glycine + L-Aspartate | cytosol | 3.4.13.18 | SFI81831.1 or SFI59840.1 | -
Gly-Phe aminopeptidase | Gly-Phe + H2O <=> L-Phenylalanine + Glycine | cytosol | 3.4.11.2 | SFI81831.1 or SFI59840.1 | -
aminopeptidase | H2O + L-alanylglycine <=> L-Alanine + Glycine | cytosol | 3.4.13.18 | SFI81831.1 or SFI59840.1 | -
Gly-Try aminopeptidase | Gly-Tyr + H2O <=> L-Tyrosine + Glycine | cytosol | 3.4.11.2 | SFI81831.1 or SFI59840.1 | -
aminopeptidase | Gly-Gln + H2O <=> Glycine + L-Glutamine | cytosol | 3.4.13.18 | SFI81831.1 or SFI59840.1 | -
Gly-Cys aminopeptidase | Gly-Cys + H2O <=> Glycine + L-Cysteine | cytosol | 3.4.11.2 | SFI81831.1 or SFI59840.1 | -
methionyl aminopeptidase | gly-glu-L + H2O <=> L-Glutamate + Glycine | cytosol | - | SFI81831.1 or SFI59840.1 | -
10-Formyltetrahydrofolate:L-glutamate ligase (ADP-forming) | 10-Formyltetrahydrofolate + ATP + L-Glutamate => 10-Formyl-THF-L-glutamate + ADP + Phosphate + H+ | cytosol | 6.3.2.12, 6.3.2.17 | (SFJ05063.1 or SFJ23169.1) and (SFJ05063.1 or SFJ23169.1) | -
methionyl aminopeptidase | H2O + ala-L-glu-L <=> L-Glutamate + L-Alanine | cytosol | - | SFI81831.1 or SFI59840.1 | -
gamma-glutamyltranspeptidase family protein | L-Glutamate + H+ + L-3-Cyanoalanine => gamma-Glutamyl-3-aminopropiononitrile + H2O + CO2 | cytosol | 2.3.2.2 | SFI57744.1 or SFI57699.1 or SFJ27798.1 | -
methionyl aminopeptidase | H2O + ala-L-Thr-L <=> L-Threonine + L-Alanine | cytosol | - | SFI81831.1 or SFI59840.1 | -
aminopeptidase | Ala-Gln + H2O <=> L-Alanine + L-Glutamine | cytosol | 3.4.13.18 | SFI81831.1 or SFI59840.1 | -
aminopeptidase | H2O + ala-L-asp-L <=> L-Alanine + L-Aspartate | cytosol | 3.4.13.18 | SFI81831.1 or SFI59840.1 | -
aminopeptidase | Ala-His + H2O <=> L-Alanine + L-Histidine | cytosol | 3.4.13.18 | SFI81831.1 or SFI59840.1 | -
methionyl aminopeptidase | met-L-ala-L + H2O + H+ <=> L-Alanine + L-Methionine | cytosol | - | SFI81831.1 or SFI59840.1 | -
UDP-N-acetylmuramate-alanine ligase | ATP + L-Alanine + UDP-MurNAc => H2O + ADP + Phosphate + UDP-N-acetylmuramoyl-L-alanine | cytosol | - | - | -
aminopeptidase | H2O + Gly-Met <=> Glycine + L-Methionine | cytosol | 3.4.13.18 | SFI81831.1 or SFI59840.1 | -
Gly-Leu aminopeptidase | Gly-Leu + H2O <=> Glycine + L-Leucine | cytosol | 3.4.11.2 | SFI81831.1 or SFI59840.1 | -
methionyl aminopeptidase | H2O + gly-asn-L <=> Glycine + L-Asparagine | cytosol | - | SFI81831.1 or SFI59840.1 | -
Lysophospholipase L1 (2-acylglycerophosphoethanolamine, n-C16:1) (periplasm) | 1-Acyl-sn-glycero-3-phosphoethanolamine hexadec-9-enoyl + H2O <=> Glycerophosphoethanolamine + hexadecenoate + H+ | cytosol | 3.1.1.5 | SFI75076.1 | -
Lysophospholipase L2 (2-acylglycerophosphoethanolamine, n-C12:0) | 2-Acyl-sn-glycero-3-phosphoethanolamine dodecanoyl + H2O <=> H+ + Glycerophosphoethanolamine + ddca | cytosol | 3.1.1.5 | SFI75076.1 | -
Lysophospholipase L1 (2-acylglycerophosphoethanolamine, n-C18:1) (periplasm) | L-2-Lysophosphatidylethanolamine + H2O <=> H+ + Glycerophosphoethanolamine + octadecenoate | cytosol | 3.1.1.5 | SFI75076.1 | -
Lysophospholipase L2 (2-acylglycerophosphoethanolamine, n-C16:0) | 2-Acyl-sn-glycero-3-phosphoethanolamine (n-C16:0) + H2O <=> Palmitate + H+ + Glycerophosphoethanolamine | cytosol | 3.1.1.5 | SFI75076.1 | -
Lysophospholipase L1 (2-acylglycerophosphotidate, n-C16:0) (periplasm) | 1-hexadecanoyl-sn-glycerol 3-phosphate + H2O <=> 2 H+ + Glycerol-3-phosphate + Palmitate | cytosol | 3.1.1.5 | SFI75076.1 | -
isopentadecanoyl-CDPdiacylglycerol:sn-glycerol-3-phosphate 3-phosphatidyltransferase | Glycerol-3-phosphate + CDP-1,2-diisopentadecanoylglycerol <=> Diisopentadecanoylphosphatidylglycerophosphate + CMP | cytosol | 2.7.8.5 | SFI95106.1 | -
Lysophospholipase L2 (2-acylglycerophosphotidate, n-C12:0) | 2-dodecanoyl-sn-glycerol 3-phosphate + H2O <=> ddca + 2 H+ + Glycerol-3-phosphate | cytosol | 3.1.1.5 | SFI75076.1 | -
Lysophospholipase L1 (2-acylglycerophosphotidate, n-C12:0) (periplasm) | 1-dodecanoyl-sn-glycerol 3-phosphate + H2O <=> H+ + Glycerol-3-phosphate + ddca | cytosol | 3.1.1.5 | SFI75076.1 | -
Lysophospholipase L2 (2-acylglycerophosphotidate, n-C18:1) | 2-octadec-11-enoyl-sn-glycerol 3-phosphate + H2O <=> octadecenoate + 2 H+ + Glycerol-3-phosphate | cytosol | 3.1.1.5 | SFI75076.1 | -
Lysophospholipase L1 (2-acylglycerophosphotidate, n-C18:1) (periplasm) | 1-octadec-11-enoyl-sn-glycerol 3-phosphate + H2O <=> 2 H+ + Glycerol-3-phosphate + octadecenoate | cytosol | 3.1.1.5 | SFI75076.1 | -
anteisopentadecanoyl-CDPdiacylglycerol:sn-glycerol-3-phosphate 3-phosphatidyltransferase | CDP-1,2-dianteisopentadecanoylglycerol + Glycerol-3-phosphate <=> Dianteisopentadecanoylphosphatidylglycerophosphate + CMP | cytosol | 2.7.8.5 | SFI95106.1 | -
Phosphatidylglycerol synthase (n-C16:0) | CDP-1,2-dihexadecanoylglycerol + Glycerol-3-phosphate <=> Phosphatidylglycerophosphate dihexadecanoyl + CMP | cytosol | 2.7.8.5 | SFI95106.1 | -
Phosphatidylglycerol synthase (n-C18:1) | CDP-1,2-dioctadec-11-enoylglycerol + Glycerol-3-phosphate <=> Phosphatidylglycerophosphate dioctadec-11-enoyl + CMP | cytosol | 2.7.8.5 | SFI95106.1 | -
Lysophospholipase L2 (2-acylglycerophosphotidate, n-C18:0) | 2-octadecanoyl-sn-glycerol 3-phosphate + H2O <=> ocdca + 2 H+ + Glycerol-3-phosphate | cytosol | 3.1.1.5 | SFI75076.1 | -
Lysophospholipase L1 (2-acylglycerophosphotidate, n-C18:0) (periplasm) | H2O + 1-octadecanoyl-sn-glycerol 3-phosphate <=> H+ + Glycerol-3-phosphate + ocdca | cytosol | 3.1.1.5 | SFI75076.1 | -
Lysophospholipase L2 (2-acylglycerophosphotidate, n-C16:1) | 2-hexadec-9-enoyl-sn-glycerol 3-phosphate + H2O <=> 2 H+ + Glycerol-3-phosphate + hexadecenoate | cytosol | 3.1.1.5 | SFI75076.1 | -
glycerol-3-phosphate acyltransferase (C12:0) | Glycerol-3-phosphate + Dodecanoyl-ACP => ACP + 1-dodecanoyl-sn-glycerol 3-phosphate | cytosol | 2.3.1.15 | SFJ53647.1 or SFI80323.1 | -
acyl-[acyl-carrier-protein] synthetase  (n-C16:1) | ATP + ACP + hexadecenoate => Hexadecenoyl-ACP + PPi + AMP + 2 H+ | cytosol | 6.2.1.20 | SFJ53647.1 or SFI80323.1 | -
1-hexadec-7-enoyl-sn-glycerol 3-phosphate O-acyltransferase (n-C16:1) | 1-hexadec-9-enoyl-sn-glycerol 3-phosphate + H+ + Hexadecenoyl-ACP => ACP + 1,2-dihexadec-9-enoyl-sn-glycerol 3-phosphate | cytosol | 2.3.1.51 | SFJ54360.1 | -
laurate-[acyl-carrier-protein] ligase | ATP + ddca + ACP => PPi + AMP + H+ + Dodecanoyl-ACP | cytosol | 6.2.1.20 | SFJ53647.1 or SFI80323.1 | -
1-tetradecanoyl-sn-glycerol 3-phosphate O-acyltransferase (n-C12:0) | Dodecanoyl-ACP + H+ + 1-dodecanoyl-sn-glycerol 3-phosphate => 1,2-didodecanoyl-sn-glycerol 3-phosphate + ACP | cytosol | 2.3.1.51 | SFJ54360.1 | -
acyl-[acyl-carrier-protein] synthetase  (n-C14:1) | ATP + ACP + tetradecenoate => PPi + AMP + 2 H+ + Tetradecenoyl-ACP | cytosol | 6.2.1.20 | SFJ53647.1 or SFI80323.1 | -
1-tetradec-7-enoyl-sn-glycerol 3-phosphate O-acyltransferase (n-C14:1) | Tetradecenoyl-ACP + H+ + 1-tetradec-7-enoyl-sn-glycerol 3-phosphate => ACP + 1,2-ditetradec-7-enoyl-sn-glycerol 3-phosphate | cytosol | 2.3.1.51 | SFJ54360.1 | -
CDP-diacylglycerol synthetase (n-C14:1) | 1,2-ditetradec-7-enoyl-sn-glycerol 3-phosphate + CTP => CDP-1,2-ditetradec-7-enoylglycerol + PPi + H+ | cytosol | 2.7.7.41 | SFJ44155.1 | -
Phosphatidylglycerol synthase (n-C14:1) | Glycerol-3-phosphate + CDP-1,2-ditetradec-7-enoylglycerol <=> Phosphatidylglycerophosphate ditetradec-7-enoyl + CMP | cytosol | 2.7.8.5 | SFI95106.1 | -
glycerol-3-phosphate acyltransferase (C14:1) | 2 H+ + Glycerol-3-phosphate + Tetradecenoyl-ACP => ACP + 1-tetradec-7-enoyl-sn-glycerol 3-phosphate | cytosol | 2.3.1.15 | SFJ53647.1 or SFI80323.1 | -
Lysophospholipase L1 (2-acylglycerophosphotidate, n-C14:1) (periplasm) | 1-tetradec-7-enoyl-sn-glycerol 3-phosphate + H2O => tetradecenoate + 2 H+ + Glycerol-3-phosphate | cytosol | 3.1.1.5 | SFI75076.1 | -
Phosphatidylglycerol synthase (n-C18:0) | Glycerol-3-phosphate + CDP-1,2-dioctadecanoylglycerol <=> Phosphatidylglycerophosphate dioctadecanoyl + CMP | cytosol | 2.7.8.5 | SFI95106.1 | -
phosphatidylglycerol phosphate phosphatase (n-C18:0) | H2O + Phosphatidylglycerophosphate dioctadecanoyl => Phosphate + H+ + Phosphatidylglycerol dioctadecanoyl | cytosol | 3.1.3.27 | - | -
stearoyl-cardiolipin synthase | 2 Phosphatidylglycerol dioctadecanoyl => Glycerol + Stearoylcardiolipin (B. subtilis) | cytosol | - | - | -
Lysophospholipase L2 (2-acylglycerophosphotidate, n-C16:0) | 2-hexadecanoyl-sn-glycerol 3-phosphate + H2O <=> 2 H+ + Glycerol-3-phosphate + Palmitate | cytosol | 3.1.1.5 | SFI75076.1 | -
Lysophospholipase L2 (2-acylglycerophosphotidate, n-C14:0) | 2-tetradecanoyl-sn-glycerol 3-phosphate + H2O <=> 2 H+ + Glycerol-3-phosphate + Myristic acid | cytosol | 3.1.1.5 | SFI75076.1 | -
anteisoheptadecanoyl-CDPdiacylglycerol:sn-glycerol-3-phosphate 3-phosphatidyltransferase | Glycerol-3-phosphate + CDP-1,2-dianteisoheptadecanoylglycerol <=> Dianteisoheptadecanoylphosphatidylglycerophosphate + CMP | cytosol | 2.7.8.5 | SFI95106.1 | -
Phosphatidylglycerol synthase (n-C14:0) | CDP-1,2-ditetradecanoylglycerol + Glycerol-3-phosphate <=> Phosphatidylglycerophosphate ditetradecanoyl + CMP | cytosol | 2.7.8.5 | SFI95106.1 | -
isoheptadecanoyl-CDPdiacylglycerol:sn-glycerol-3-phosphate 3-phosphatidyltransferase | CDP-1,2-diisoheptadecanoylglycerol + Glycerol-3-phosphate <=> Diisoheptadecanoylphosphatidylglycerophosphate + CMP | cytosol | 2.7.8.5 | SFI95106.1 | -
glycerol-3-phosphate acyltransferase (C16:0) | 2 H+ + Glycerol-3-phosphate + Palmitoyl-ACP => ACP + 1-hexadecanoyl-sn-glycerol 3-phosphate | cytosol | 2.3.1.15 | SFJ53647.1 or SFI80323.1 | -
1-hexadecanoyl-sn-glycerol 3-phosphate O-acyltransferase (n-C16:0) | Palmitoyl-ACP + H+ + 1-hexadecanoyl-sn-glycerol 3-phosphate => 1,2-dihexadecanoyl-sn-glycerol 3-phosphate + ACP | cytosol | 2.3.1.51 | SFJ54360.1 | -
CDP-diacylglycerol synthetase (n-C16:0) | CTP + 1,2-dihexadecanoyl-sn-glycerol 3-phosphate => PPi + H+ + CDP-1,2-dihexadecanoylglycerol | cytosol | 2.7.7.41 | SFJ44155.1 | -
palmitoyl-1-acylglycerol-3-phosphate O-acyltransferase | Palmitoyl-CoA + 1-hexadecanoyl-sn-glycerol 3-phosphate => CoA + 1,2-dihexadecanoyl-sn-glycerol 3-phosphate | cytosol | 2.3.1.51 | SFJ54360.1 | -
Lysophospholipase L1 (2-acylglycerophosphotidate, n-C16:1) (periplasm) | H2O + 1-hexadec-9-enoyl-sn-glycerol 3-phosphate <=> 2 H+ + Glycerol-3-phosphate + hexadecenoate | cytosol | 3.1.1.5 | SFI75076.1 | -
isotetradecanoyl-CDPdiacylglycerol:sn-glycerol-3-phosphate 3-phosphatidyltransferase | Glycerol-3-phosphate + CDP-1,2-diisotetradecanoylglycerol <=> Diisotetradecanoylphosphatidylglycerophosphate + CMP | cytosol | 2.7.8.5 | SFI95106.1 | -
Lysophospholipase L1 (2-acylglycerophosphotidate, n-C14:0) (periplasm) | H2O + 1-tetradecanoyl-sn-glycerol 3-phosphate <=> H+ + Glycerol-3-phosphate + Myristic acid | cytosol | 3.1.1.5 | SFI75076.1 | -
Phosphatidylglycerol synthase (n-C12:0) | Glycerol-3-phosphate + CDP-1,2-didodecanoylglycerol <=> Phosphatidylglycerophosphate didodecanoyl + CMP | cytosol | 2.7.8.5 | SFI95106.1 | -
Phosphatidylglycerol synthase (n-C16:1) | Glycerol-3-phosphate + CDP-1,2-dihexadec-9-enoylglycerol <=> Phosphatidylglycerophosphate dihexadec-9-enoyl + CMP | cytosol | 2.7.8.5 | SFI95106.1 | -
Lysophospholipase L2 (2-acylglycerophosphoethanolamine, n-C14:0) | 2-Acyl-sn-glycero-3-phosphoethanolamine tetradecanoyl + H2O <=> Myristic acid + H+ + Glycerophosphoethanolamine | cytosol | 3.1.1.5 | SFI75076.1 | -
Lysophospholipase L2 (2-acylglycerophosphoethanolamine, n-C18:1) | 2-Acyl-sn-glycero-3-phosphoethanolamine octadec-11-enoyl + H2O <=> H+ + Glycerophosphoethanolamine + octadecenoate | cytosol | 3.1.1.5 | SFI75076.1 | -
Lysophospholipase L2 (2-acylglycerophosphoethanolamine, n-C18:0) | 2-Acyl-sn-glycero-3-phosphoethanolamine (n-C18:0) + H2O <=> H+ + Glycerophosphoethanolamine + ocdca | cytosol | 3.1.1.5 | SFI75076.1 | -
Lysophospholipase L1 (2-acylglycerophosphoethanolamine, n-C14:0) (periplasm) | 1-Acyl-sn-glycero-3-phosphoethanolamine tetradecanoyl + H2O <=> H+ + Glycerophosphoethanolamine + Myristic acid | cytosol | 3.1.1.5 | SFI75076.1 | -
Lysophospholipase L1 (2-acylglycerophosphoethanolamine, n-C12:0) (periplasm) | 1-Acyl-sn-glycero-3-phosphoethanolamine dodecanoyl + H2O <=> H+ + Glycerophosphoethanolamine + ddca | cytosol | 3.1.1.5 | SFI75076.1 | -
Lysophospholipase L1 (2-acylglycerophosphoethanolamine, n-C16:0) (periplasm) | 1-Acyl-sn-glycero-3-phosphoethanolamine hexadecanoyl + H2O <=> H+ + Palmitate + Glycerophosphoethanolamine | cytosol | 3.1.1.5 | SFI75076.1 | -
Lysophospholipase L1 (2-acylglycerophosphoglycerol, n-C16:0) (periplasm) | 1-Acyl-sn-glycero-3-phosphoglycerol hexadecanoyl + H2O <=> H+ + Palmitate + Glycerophosphoglycerol | cytosol | 3.1.1.5 | SFI75076.1 | -
Lysophospholipase L2 (2-acylglycerophosphoglycerol, n-C16:0) | 2-Acyl-sn-glycero-3-phosphoglycerol hexadecanoyl + H2O <=> H+ + Palmitate + Glycerophosphoglycerol | cytosol | 3.1.1.5 | SFI75076.1 | -
Lysophospholipase L1 (2-acylglycerophosphoglycerol, n-C16:1) (periplasm) | 1-Acyl-sn-glycero-3-phosphoglycerol hexadec-9-enoyl + H2O <=> Glycerophosphoglycerol + H+ + hexadecenoate | cytosol | 3.1.1.5 | SFI75076.1 | -
Lysophospholipase L2 (2-acylglycerophosphoglycerol, n-C12:0) | 2-Acyl-sn-glycero-3-phosphoglycerol dodecanoyl + H2O <=> H+ + ddca + Glycerophosphoglycerol | cytosol | 3.1.1.5 | SFI75076.1 | -
Lysophospholipase L1 (2-acylglycerophosphoglycerol, n-C12:0) (periplasm) | 1-Acyl-sn-glycero-3-phosphoglycerol dodecanoyl + H2O <=> H+ + ddca + Glycerophosphoglycerol | cytosol | 3.1.1.5 | SFI75076.1 | -
Lysophospholipase L1 (2-acylglycerophosphoglycerol, n-C18:0) (periplasm) | 1-Acyl-sn-glycero-3-phosphoglycerol octadecanoyl + H2O <=> H+ + ocdca + Glycerophosphoglycerol | cytosol | 3.1.1.5 | SFI75076.1 | -
Lysophospholipase L2 (2-acylglycerophosphoglycerol, n-C18:0) | 2-Acyl-sn-glycero-3-phosphoglycerol octadecanoyl + H2O <=> H+ + ocdca + Glycerophosphoglycerol | cytosol | 3.1.1.5 | SFI75076.1 | -
Lysophospholipase L1 (2-acylglycerophosphoglycerol, n-C14:1) (periplasm) | 1-Acyl-sn-glycero-3-phosphoglycerol tetradec-7-enoyl + H2O <=> H+ + Glycerophosphoglycerol + tetradecenoate | cytosol | 3.1.1.5 | SFI75076.1 | -
Lysophospholipase L2 (2-acylglycerophosphoglycerol, n-C14:0) | 2-Acyl-sn-glycero-3-phosphoglycerol tetradecanoyl + H2O <=> H+ + Glycerophosphoglycerol + Myristic acid | cytosol | 3.1.1.5 | SFI75076.1 | -
Lysophospholipase L2 (2-acylglycerophosphoglycerol, n-C18:1) | 2-Acyl-sn-glycero-3-phosphoglycerol octadec-11-enoyl + H2O <=> H+ + Glycerophosphoglycerol + octadecenoate | cytosol | 3.1.1.5 | SFI75076.1 | -
Lysophospholipase L1 (2-acylglycerophosphoglycerol, n-C14:0) (periplasm) | 1-Acyl-sn-glycero-3-phosphoglycerol tetradecanoyl + H2O <=> H+ + Glycerophosphoglycerol + Myristic acid | cytosol | 3.1.1.5 | SFI75076.1 | -
Lysophospholipase L1 (2-acylglycerophosphoglycerol, n-C18:1) (periplasm) | 1-Acyl-sn-glycero-3-phosphoglycerol octadec-11-enoyl + H2O <=> H+ + Glycerophosphoglycerol + octadecenoate | cytosol | 3.1.1.5 | SFI75076.1 | -
Lysophospholipase L2 (2-acylglycerophosphoglycerol, n-C16:1) | 2-Acyl-sn-glycero-3-phosphoglycerol hexadec-9-enoyl + H2O <=> H+ + Glycerophosphoglycerol + hexadecenoate | cytosol | 3.1.1.5 | SFI75076.1 | -
fatty-acid--CoA ligase (hexadecenoate), peroxisomal | ATP + CoA + hexadecenoate => Hexadecenoyl-CoA + PPi + AMP | cytosol | - | SFJ41421.1 | -
Lysophospholipase L2 (2-acylglycerophosphoethanolamine, n-C16:1) | 2-Acyl-sn-glycero-3-phosphoethanolamine hexadec-9-enoyl + H2O <=> H+ + Glycerophosphoethanolamine + hexadecenoate | cytosol | 3.1.1.5 | SFI75076.1 | -
Lysophospholipase L1 (2-acylglycerophosphoethanolamine, n-C14:1) (periplasm) | 1-Acyl-sn-glycero-3-phosphoethanolamine tetradec-7-enoyl + H2O <=> H+ + Glycerophosphoethanolamine + tetradecenoate | cytosol | 3.1.1.5 | SFI75076.1 | -
fatty-acid--CoA ligase (octadecenoate) | ATP + CoA + octadecenoate => Octadecenoyl-CoA + PPi + AMP | cytosol | - | SFJ41421.1 | -
CDP-diacylglycerol synthetase (n-C12:0) | CTP + 1,2-didodecanoyl-sn-glycerol 3-phosphate => CDP-1,2-didodecanoylglycerol + PPi + H+ | cytosol | 2.7.7.41 | SFJ44155.1 | -
CDP-diacylglycerol synthetase (n-C16:1) | 1,2-dihexadec-9-enoyl-sn-glycerol 3-phosphate + CTP => CDP-1,2-dihexadec-9-enoylglycerol + PPi + H+ | cytosol | 2.7.7.41 | SFJ44155.1 | -
1-tetradecanoyl-sn-glycerol 3-phosphate O-acyltransferase (n-C14:0) | Myristoyl-ACP + 1-tetradecanoyl-sn-glycerol 3-phosphate + H+ => ACP + 1,2-ditetradecanoyl-sn-glycerol 3-phosphate | cytosol | 2.3.1.51 | SFJ43744.1 or SFJ54360.1 | -
CDP-diacylglycerol synthetase (n-C14:0) | CTP + 1,2-ditetradecanoyl-sn-glycerol 3-phosphate => PPi + H+ + CDP-1,2-ditetradecanoylglycerol | cytosol | 2.7.7.41 | SFJ44155.1 | -
O3-acetyl-L-serine:thiosulfate 2-amino-2-carboxyethyltransferase (reducing, L-cysteine-forming) | H2S2O3 + O-Acetyl-L-serine + trdrd => Acetate + Sulfite + H+ + L-Cysteine + trdox | cytosol | 2.5.1.47, 2.5.1.49 | SFJ11612.1 or SFI66057.1 | -
citrate oxaloacetate-lyase (forming acetate from the pro-S carboxymethyl group of citrate) | Citrate <=> Acetate + Oxaloacetate | cytosol | 4.1.3.6 | SFJ32501.1 or SFJ32466.1 or SFJ32542.1 | -
13-methyl-3-oxo-tetra-decanoyl-ACP:NADP+ oxidoreductase | 13-methyl-3-oxo-tetra-decanoyl-ACP + NADPH + H+ <=> 13-methyl-3-hydroxy-tetra-decanoyl-ACP + NADP | cytosol | 1.1.1.0 | SFI85542.1 | -
13-methyl-3-hydroxy-tetra-decanoyl-ACP hydro-lyase | 13-methyl-3-hydroxy-tetra-decanoyl-ACP <=> 13-methyl-trans-tetra-dec-2-enoyl-ACP + H2O | cytosol | 4.2.1.0 | SFJ53442.1 | -
8-methyl-3-oxo-nonanoyl-ACP:NADP+ oxidoreductase | 8-methyl-3-oxo-nonanoyl-ACP + NADPH + H+ <=> 8-methyl-3-hydroxy-nonanoyl-ACP + NADP | cytosol | 1.1.1.0 | SFI85542.1 | -
NAD kinase (dTTP) | TTP + NAD => dTDP + NADP + H+ | cytosol | 2.7.1.23 | SFJ06416.1 | -
methionyl aminopeptidase | gly-pro-L + H2O => Glycine + L-Proline | cytosol | - | SFI81831.1 or SFI59840.1 | -